AGORA2 Clostridium perfringens B str ATCC 3626: Butanoate metabolism
Organism: Clostridium perfringens B str ATCC 3626
9 reactions and 9 genes.

1. 4-Hydroxybutanoate:NAD+ oxidoreductase, EC 1.1.1.61
   4-Hydroxybutanoate + NAD+ <-> H+ + NADH + Succinic semialdehyde  (cytosol)
   Genes: AC1_RS01445 or WP_003455601.1

2. Acetoacetate hydro-lyase
   Acetoacetate <-> 3-Butynoate + H2O  (cytosol)
   Genes: I6G60_RS10780 [WP_003451934.1]

3. acyl-CoA dehydrogenase (butanoyl-CoA)
   crotonoyl-CoA(4-) + H+ + NADH -> Butanoyl-CoA + NAD+  (cytosol)
   Genes: AC1_RS14765 or AC1_RS14350

4. Conversion of crotonoyl-CoA to butyryl-CoA by Bcd-Etf complex
   crotonoyl-CoA(4-) + Oxidized ferredoxin + 2 H+ + 2 NADH <-> Butanoyl-CoA + Reduced ferredoxin + 2 NAD+  (cytosol)

5. Phosphate butyryltransferase (EC 2.3.1.19)
   Butanoyl-CoA + phosphate <-> Butanoyl phosphate + CoA  (cytosol)

6. Butyrate kinase, reversible, EC 2.7.2.7
   ATP + Butyrate <-> ADP + Butanoyl phosphate  (cytosol)
   Genes: AC1_RS08570 or buk [WP_003454444.1]

7. Ferredoxin:NAD oxidoreductase, generating a proton motive force, EC 1.18.1.3
   Reduced ferredoxin [cytosol] + NAD+ [cytosol] <-> Oxidized ferredoxin [cytosol] + H+ [extracellular space] + NADH [cytosol]

8. acetoacetyl-CoA reductase reversible
   Acetoacetyl-CoA + H+ + NADPH -> (S)-3-hydroxybutanoyl-CoA(4-) + NADP+  (cytosol)
   Genes: (AC1_RS14780 or I6G60_RS03715 [WP_003454476.1]) or (I6G60_RS03715 [WP_003454476.1] or AC1_RS14780)

9. (S)-3-Hydroxybutanoyl-coa[c] 3-epimerase, EC 5.1.2.3
   (S)-3-hydroxybutanoyl-CoA(4-) <-> (R)-3-hydroxybutanoyl-CoA(4-)  (cytosol)

Genes: AC1_RS01445, WP_003455601.1, I6G60_RS10780, AC1_RS14765, AC1_RS14350, AC1_RS08570, buk, AC1_RS14780, I6G60_RS03715